KBase model GCF_000219535.2: Phenylalanine metabolism
Organism: Brevibacillus laterosporus LMG 15441
5 reactions and 8 genes.
The model file names no subsystems; reactions are grouped by the subsystem or pathway that their identifiers have in BiGG, VMH, KEGG or MetaCyc, so a group may be only a fragment of its pathway.

1. 2-phenylacetamide amidohydrolase, EC 3.5.1.4
   H2O + H+ + 2-Phenylacetamide ⇌ NH3 + PACT  (cytosol)
   Genes: BRLA_RS07295

2. acetaldehyde:NAD+ oxidoreductase (CoA-acetylating), EC 1.2.1.10
   NAD + CoA + Acetaldehyde ⇌ NADH + Acetyl-CoA + H+  (cytosol)
   Genes: BRLA_RS12345 and BRLA_RS20505 and BRLA_RS13000 and BRLA_RS12305

3. (S)-3-hydroxyacyl-CoA:NAD+ oxidoreductase, EC 1.1.1.157, 1.1.1.35
   NAD + 4 H+ + (3S)-3-Hydroxyadipyl-CoA ⇌ NADH + 3-Oxoadipyl-CoA  (cytosol)
   Genes: BRLA_RS20275

4. L-Phenylalanine:2-oxoglutarate aminotransferase, EC 2.6.1.1, 2.6.1.5, 2.6.1.57
   2-Oxoglutarate + L-Phenylalanine ⇌ L-Glutamate + Phenylpyruvate  (cytosol)
   Genes: BRLA_RS09410

5. Phenylpyruvate:oxygen oxidoreductase (hydroxylating,decarboxylating), EC 1.13.11.27
   O2 + Phenylpyruvate → CO2 + 2-Hydroxyphenylacetate  (cytosol)
   Genes: BRLA_RS19190

Genes: BRLA_RS07295, BRLA_RS12345, BRLA_RS20505, BRLA_RS13000, BRLA_RS12305, BRLA_RS19190, BRLA_RS20275, BRLA_RS09410